Pathway: Glutathione metabolism - Chlamydia trachomatis L2/434/Bu(f)
KEGG pathway ctlf00480
Organism: Chlamydia trachomatis L2/434/Bu(f) (Prokaryotes > Bacteria > Chlamydiota > Chlamydia)
The steps and any description are KEGG's general ones. This genome's genes are matched to them by orthology.
Class: Metabolism > Metabolism of other amino acids

## Reactions
Cys-Gly => Glycine + L-Cysteine. Cys-Gly + H2O <=> L-Cysteine + Glycine (R00899, EC 3.4.11.1). Catalysed by leucyl aminopeptidase: CTLFINAL_01590.
R-S-Cysteinylglycine => S-Substituted L-cysteine + Glycine. R-S-Cysteinylglycine + H2O <=> S-Substituted L-cysteine + Glycine (R04951, EC 3.4.11.1). Catalysed by leucyl aminopeptidase: CTLFINAL_01590.
NADP+ => NADPH. 6-Phospho-D-gluconate + NADP+ <=> D-Ribulose 5-phosphate + CO2 + NADPH + H+ (R01528, EC 1.1.1.44). Catalysed by 6-phosphogluconate dehydrogenase: CTLFINAL_01685.
NADP+ => NADPH. beta-D-Glucose 6-phosphate + NADP+ <=> D-Glucono-1,5-lactone 6-phosphate + NADPH + H+ (R02736, EC 1.1.1.363, 1.1.1.49). Catalysed by glucose-6-phosphate 1-dehydrogenase: CTLFINAL_02305.
